Pathway: Microbial metabolism in diverse environments - Parasphingorhabdus cellanae (part 1 of 2)
KEGG pathway parj01120
Organism: Parasphingorhabdus cellanae (Prokaryotes > Bacteria > Alphaproteobacteria > Parasphingorhabdus)
Genes are placed on KEGG's reference pathway by orthology. The organism may not use every step.
Only part of this genome's gene assignments is listed here.
Class: Pathway map

## Pentose phosphate pathway, non-oxidative phase, fructose-6P => ribose-5P (module M00007, complete in this genome)
1. D-Fructose 6-phosphate + D-Glyceraldehyde 3-phosphate <=> D-Erythrose 4-phosphate + D-Xylulose 5-phosphate (R01067, EC 2.2.1.1). Catalysed by transketolase: tkt (J4G78_00060).
2. D-Erythrose 4-phosphate + D-Fructose 6-phosphate <=> Sedoheptulose 7-phosphate + D-Glyceraldehyde 3-phosphate. Sedoheptulose 7-phosphate + D-Glyceraldehyde 3-phosphate <=> D-Erythrose 4-phosphate + D-Fructose 6-phosphate (R08575, EC 2.2.1.2). Catalysed by transaldolase: fsa (J4G78_15610).
3. Sedoheptulose 7-phosphate + D-Glyceraldehyde 3-phosphate <=> D-Ribose 5-phosphate + D-Xylulose 5-phosphate (R01641, EC 2.2.1.1). Catalysed by transketolase: tkt.
4. D-Xylulose 5-phosphate <=> D-Ribulose 5-phosphate. D-Ribulose 5-phosphate <=> D-Xylulose 5-phosphate (R01529, EC 5.1.3.1). Catalysed by ribulose-phosphate 3-epimerase: J4G78_09625.
5. D-Ribulose 5-phosphate <=> D-Ribose 5-phosphate. D-Ribose 5-phosphate <=> D-Ribulose 5-phosphate (R01056, EC 5.3.1.6). Catalysed by ribose 5-phosphate isomerase B: rpiB (J4G78_17500).

## Entner-Doudoroff pathway, glucose-6P => glyceraldehyde-3P + pyruvate (module M00008, complete in this genome)
1. beta-D-Glucose 6-phosphate <=> D-Glucono-1,5-lactone 6-phosphate. beta-D-Glucose 6-phosphate + NADP+ <=> D-Glucono-1,5-lactone 6-phosphate + NADPH + H+ (R02736, EC 1.1.1.363, 1.1.1.49). Catalysed by glucose-6-phosphate 1-dehydrogenase: zwf (J4G78_13405).
2. D-Glucono-1,5-lactone 6-phosphate <=> 6-Phospho-D-gluconate. D-Glucono-1,5-lactone 6-phosphate + H2O <=> 6-Phospho-D-gluconate (R02035, EC 3.1.1.31). Catalysed by 6-phosphogluconolactonase: J4G78_09820, J4G78_13410.
3. 6-Phospho-D-gluconate <=> 2-Dehydro-3-deoxy-6-phospho-D-gluconate. 6-Phospho-D-gluconate <=> 2-Dehydro-3-deoxy-6-phospho-D-gluconate + H2O (R02036, EC 4.2.1.12). Catalysed by phosphogluconate dehydratase: J4G78_13415.
4. 2-Dehydro-3-deoxy-6-phospho-D-gluconate <=> D-Glyceraldehyde 3-phosphate + Pyruvate (R05605, EC 4.1.2.14). Catalysed by 2-dehydro-3-deoxyphosphogluconate aldolase / (4S)-4-hydroxy-2-oxoglutarate aldolase: eda (J4G78_09015), J4G78_13425.

## CAM (Crassulacean acid metabolism), dark (module M00168, complete in this genome)
1. Phosphoenolpyruvate + CO2 <=> Oxaloacetate. Orthophosphate + Oxaloacetate <=> H2O + Phosphoenolpyruvate + CO2 (R00345, EC 4.1.1.31). Catalysed by phosphoenolpyruvate carboxylase: ppc (J4G78_14140).
2. Oxaloacetate <=> (S)-Malate. (S)-Malate + NAD+ <=> Oxaloacetate + NADH + H+ (R00342, EC 1.1.1.37). Catalysed by malate dehydrogenase: mdh (J4G78_11645).

## CAM (Crassulacean acid metabolism), light (module M00169, complete in this genome)
1. (S)-Malate <=> Pyruvate + CO2. (S)-Malate + NADP+ <=> Pyruvate + CO2 + NADPH + H+ (R00216, EC 1.1.1.40). Catalysed by malate dehydrogenase (oxaloacetate-decarboxylating)(NADP+): J4G78_08270.
2. Pyruvate <=> Phosphoenolpyruvate. ATP + Pyruvate + Orthophosphate <=> AMP + Phosphoenolpyruvate + Diphosphate (R00206, EC 2.7.9.1). Catalysed by pyruvate, orthophosphate dikinase: J4G78_02005.

## Reductive citrate cycle (Arnon-Buchanan cycle) (module M00173, partly present)
1. Acetyl-CoA <=> Pyruvate. 2 Reduced ferredoxin + Acetyl-CoA + CO2 + 2 H+ <=> 2 Oxidized ferredoxin + Pyruvate + CoA (R01196, EC 1.2.7.11). Catalysed by 2-oxoglutarate/2-oxoacid ferredoxin oxidoreductase subunit alpha: J4G78_17640; 2-oxoglutarate/2-oxoacid ferredoxin oxidoreductase subunit beta: J4G78_17645.
2. Pyruvate <=> Phosphoenolpyruvate. Reaction R00206 (J4G78_02005), as in step 2 of module M00169.
3. Phosphoenolpyruvate <=> Oxaloacetate. Reaction R00345 (ppc), as in step 1 of module M00168.
4. Oxaloacetate <=> (S)-Malate. Reaction R00342 (mdh), as in step 2 of module M00168.
5. (S)-Malate <=> Fumarate. (S)-Malate <=> Fumarate + H2O (R01082, EC 4.2.1.2). Catalysed by fumarate hydratase, class I: J4G78_14890; fumarate hydratase, class II: fumC (J4G78_04960).
6. Fumarate <=> Succinate. Quinone + Succinate <=> Hydroquinone + Fumarate (R02164, EC 1.3.5.1). Catalysed by succinate dehydrogenase flavoprotein subunit: J4G78_03385; succinate dehydrogenase iron-sulfur subunit: J4G78_11620; succinate dehydrogenase cytochrome b subunit: sdhC (J4G78_03395); succinate dehydrogenase membrane anchor subunit: sdhD (J4G78_03390).
7. Succinate <=> Succinyl-CoA. ATP + Succinate + CoA <=> ADP + Orthophosphate + Succinyl-CoA (R00405, EC 6.2.1.5). Catalysed by succinyl-CoA synthetase alpha subunit: sucD (J4G78_11655); succinyl-CoA synthetase beta subunit: sucC (J4G78_10425).
8. Succinyl-CoA <=> 2-Oxoglutarate. 2 Reduced ferredoxin + Succinyl-CoA + CO2 + 2 H+ <=> 2 Oxidized ferredoxin + 2-Oxoglutarate + CoA (R01197, EC 1.2.7.11, 1.2.7.3). Catalysed by 2-oxoglutarate/2-oxoacid ferredoxin oxidoreductase subunit alpha: J4G78_17640; 2-oxoglutarate/2-oxoacid ferredoxin oxidoreductase subunit beta: J4G78_17645.
9. 2-Oxoglutarate <=> Isocitrate. Isocitrate + NADP+ <=> 2-Oxoglutarate + CO2 + NADPH + H+ (R00267, EC 1.1.1.42). Catalysed by isocitrate dehydrogenase: J4G78_17325.
10. Isocitrate <=> cis-Aconitate. Isocitrate <=> cis-Aconitate + H2O (R01900, EC 4.2.1.3). Catalysed by aconitate hydratase: acnA (J4G78_08915).
11. cis-Aconitate <=> Citrate. Citrate <=> cis-Aconitate + H2O (R01325, EC 4.2.1.3). Catalysed by aconitate hydratase: acnA.
12. Citrate <=> (3S)-Citryl-CoA. Reaction R01322.
13. (3S)-Citryl-CoA <=> Oxaloacetate + Acetyl-CoA. Reaction R00354.

## Reductive pentose phosphate cycle (Calvin cycle) (module M00165, partly present)
1. CO2 + D-Ribulose 1,5-bisphosphate <=> 3-Phospho-D-glycerate. Reaction R00024.
2. 3-Phospho-D-glycerate <=> 3-Phospho-D-glyceroyl phosphate. Reaction R01512.
3. 3-Phospho-D-glyceroyl phosphate <=> D-Glyceraldehyde 3-phosphate. D-Glyceraldehyde 3-phosphate + Orthophosphate + NAD+ <=> 3-Phospho-D-glyceroyl phosphate + NADH + H+ (R01061, EC 1.2.1.12). Catalysed by glyceraldehyde 3-phosphate dehydrogenase (phosphorylating): gap (J4G78_00065).
4. D-Glyceraldehyde 3-phosphate <=> Glycerone phosphate (R01015, EC 5.3.1.1). Catalysed by triosephosphate isomerase (TIM): J4G78_00325.
5. D-Glyceraldehyde 3-phosphate + Glycerone phosphate <=> D-Fructose 1,6-bisphosphate. D-Fructose 1,6-bisphosphate <=> Glycerone phosphate + D-Glyceraldehyde 3-phosphate (R01068, EC 4.1.2.13). Catalysed by fructose-bisphosphate aldolase, class I: J4G78_00075.
6. D-Fructose 1,6-bisphosphate <=> D-Fructose 6-phosphate. D-Fructose 1,6-bisphosphate + H2O <=> D-Fructose 6-phosphate + Orthophosphate (R00762, EC 3.1.3.11). Catalysed by fructose-1,6-bisphosphatase II / sedoheptulose-1,7-bisphosphatase: glpX (J4G78_06885).
7. D-Fructose 6-phosphate + D-Glyceraldehyde 3-phosphate <=> D-Erythrose 4-phosphate + D-Xylulose 5-phosphate. Reaction R01067 (tkt), as in step 1 of module M00007.
8. D-Erythrose 4-phosphate + Glycerone phosphate <=> Sedoheptulose 1,7-bisphosphate. Sedoheptulose 1,7-bisphosphate <=> Glycerone phosphate + D-Erythrose 4-phosphate (R01829, EC 4.1.2.13). Catalysed by fructose-bisphosphate aldolase, class I: J4G78_00075.
9. From the product of step 7: D-Erythrose 4-phosphate + D-Fructose 6-phosphate <=> Sedoheptulose 7-phosphate + D-Glyceraldehyde 3-phosphate. Reaction R08575 (fsa), as in step 2 of module M00007.
10. From the product of step 8: Sedoheptulose 1,7-bisphosphate <=> Sedoheptulose 7-phosphate. Sedoheptulose 1,7-bisphosphate + H2O <=> Sedoheptulose 7-phosphate + Orthophosphate (R01845, EC 3.1.3.11, 3.1.3.37). Catalysed by fructose-1,6-bisphosphatase II / sedoheptulose-1,7-bisphosphatase: glpX.
11. Sedoheptulose 7-phosphate + D-Glyceraldehyde 3-phosphate <=> D-Ribose 5-phosphate + D-Xylulose 5-phosphate. Reaction R01641 (tkt), as in step 3 of module M00007.
12. D-Ribose 5-phosphate <=> D-Ribulose 5-phosphate. Reaction R01056 (rpiB), as in step 5 of module M00007.
13. From the product of step 11: D-Xylulose 5-phosphate <=> D-Ribulose 5-phosphate. Reaction R01529 (J4G78_09625), as in step 4 of module M00007.
14. D-Ribulose 5-phosphate <=> D-Ribulose 1,5-bisphosphate. Reaction R01523.

## Pentose phosphate pathway (Pentose phosphate cycle) (module M00004, partly present)
1. beta-D-Glucose 6-phosphate <=> D-Glucono-1,5-lactone 6-phosphate. Reaction R02736 (zwf), as in step 1 of module M00008. Alternatively: beta-D-Glucose 6-phosphate + NAD+ <=> D-Glucono-1,5-lactone 6-phosphate + NADH + H+ (R10907, EC 1.1.1.363). Catalysed by glucose-6-phosphate 1-dehydrogenase: zwf.
2. D-Glucono-1,5-lactone 6-phosphate <=> 6-Phospho-D-gluconate. Reaction R02035 (J4G78_09820, J4G78_13410), as in step 2 of module M00008.
3. 6-Phospho-D-gluconate <=> D-Ribulose 5-phosphate. Reaction R01528 or R10221.
4. D-Ribulose 5-phosphate <=> D-Xylulose 5-phosphate. Reaction R01529 (J4G78_09625), as in step 4 of module M00007.
5. From the product of step 3: D-Ribulose 5-phosphate <=> D-Ribose 5-phosphate. Reaction R01056 (rpiB), as in step 5 of module M00007.
6. D-Ribose 5-phosphate + D-Xylulose 5-phosphate <=> Sedoheptulose 7-phosphate + D-Glyceraldehyde 3-phosphate. Reaction R01641 (tkt), as in step 3 of module M00007.
7. Sedoheptulose 7-phosphate + D-Glyceraldehyde 3-phosphate <=> D-Erythrose 4-phosphate + D-Fructose 6-phosphate. Reaction R08575 (fsa), as in step 2 of module M00007.
8. D-Erythrose 4-phosphate + D-Xylulose 5-phosphate <=> D-Fructose 6-phosphate + D-Glyceraldehyde 3-phosphate. Reaction R01067 (tkt), as in step 1 of module M00007.
9. D-Fructose 6-phosphate <=> alpha-D-Glucose 6-phosphate. alpha-D-Glucose 6-phosphate <=> D-Fructose 6-phosphate (R13199, EC 5.3.1.9). Catalysed by glucose-6-phosphate isomerase: pgi (J4G78_01365).
10. alpha-D-Glucose 6-phosphate <=> beta-D-Glucose 6-phosphate (R02739, EC 5.3.1.9). Catalysed by glucose-6-phosphate isomerase: pgi.

## Formaldehyde assimilation, serine pathway (module M00346, partly present)
1. Glycine <=> L-Serine. 5,10-Methylenetetrahydrofolate + Glycine + H2O <=> Tetrahydrofolate + L-Serine (R00945, EC 2.1.2.1). Catalysed by glycine hydroxymethyltransferase: J4G78_17505.
2. L-Serine <=> Hydroxypyruvate. Reaction R00588.
3. Hydroxypyruvate <=> D-Glycerate. D-Glycerate + NAD+ <=> Hydroxypyruvate + NADH + H+ (R01388, EC 1.1.1.26). Catalysed by glyoxylate reductase: J4G78_03045.
4. D-Glycerate <=> 2-Phospho-D-glycerate. D-Glycerate + ATP <=> 2-Phospho-D-glycerate + ADP (R08572, EC 2.7.1.165). Catalysed by glycerate 2-kinase: J4G78_08935.
5. 2-Phospho-D-glycerate <=> Phosphoenolpyruvate. 2-Phospho-D-glycerate <=> Phosphoenolpyruvate + H2O (R00658, EC 4.2.1.11). Catalysed by enolase 1/2/3: eno (J4G78_00790).
6. Phosphoenolpyruvate <=> Oxaloacetate. Reaction R00345 (ppc), as in step 1 of module M00168.
7. Oxaloacetate <=> (S)-Malate. Reaction R00342 (mdh), as in step 2 of module M00168.
8. (S)-Malate <=> L-Malyl-CoA. Reaction R01256.
9. L-Malyl-CoA <=> Glyoxylate. Reaction R00473.
10. Glyoxylate <=> Glycine. Reaction R00588.

## Phenylacetate degradation, phenylaxetate => acetyl-CoA/succinyl-CoA (module M00878, partly present)
1. Phenylacetic acid <=> Phenylacetyl-CoA. ATP + Phenylacetic acid + CoA <=> AMP + Diphosphate + Phenylacetyl-CoA (R02539, EC 6.2.1.30). Catalysed by phenylacetate-CoA ligase: J4G78_13100.
2. Phenylacetyl-CoA <=> 2-(1,2-Epoxy-1,2-dihydrophenyl)acetyl-CoA. Reaction R09838.
3. 2-(1,2-Epoxy-1,2-dihydrophenyl)acetyl-CoA <=> 2-Oxepin-2(3H)-ylideneacetyl-CoA (R09837, EC 5.3.3.18). Catalysed by 2-(1,2-epoxy-1,2-dihydrophenyl)acetyl-CoA isomerase: J4G78_01330.
4. 2-Oxepin-2(3H)-ylideneacetyl-CoA <=> 3-Oxo-5,6-dehydrosuberyl-CoA semialdehyde. Reaction R09836.
5. 3-Oxo-5,6-dehydrosuberyl-CoA semialdehyde <=> 3-Oxo-5,6-dehydrosuberyl-CoA. Reaction R09820.
6. 3-Oxo-5,6-dehydrosuberyl-CoA <=> 5-Carboxy-2-pentenoyl-CoA. 3-Oxo-5,6-dehydrosuberyl-CoA + CoA <=> 5-Carboxy-2-pentenoyl-CoA + Acetyl-CoA (R09839, EC 2.3.1.223). Catalysed by 2-(1,2-epoxy-1,2-dihydrophenyl)acetyl-CoA isomerase: J4G78_01330.
7. 5-Carboxy-2-pentenoyl-CoA <=> (3S)-3-Hydroxyadipyl-CoA. 5-Carboxy-2-pentenoyl-CoA + H2O <=> (3S)-3-Hydroxyadipyl-CoA (R06942, EC 4.2.1.17). Catalysed by enoyl-CoA hydratase: J4G78_15530; 3-hydroxyacyl-CoA dehydrogenase / enoyl-CoA hydratase / 3-hydroxybutyryl-CoA epimerase: J4G78_10625.
8. (3S)-3-Hydroxyadipyl-CoA <=> 3-Oxoadipyl-CoA. (3S)-3-Hydroxyadipyl-CoA + NAD+ <=> 3-Oxoadipyl-CoA + NADH + H+ (R06941, EC 1.1.1.157, 1.1.1.35). Catalysed by 3-hydroxybutyryl-CoA dehydrogenase: J4G78_14180; 3-hydroxyacyl-CoA dehydrogenase / enoyl-CoA hydratase / 3-hydroxybutyryl-CoA epimerase: J4G78_10625.
9. 3-Oxoadipyl-CoA <=> Succinyl-CoA. Succinyl-CoA + Acetyl-CoA <=> CoA + 3-Oxoadipyl-CoA (R00829, EC 2.3.1.16). Catalysed by acetyl-CoA acyltransferase: J4G78_09795, J4G78_13655, J4G78_16470.

## Assimilatory sulfate reduction, sulfate => H2S (module M00176, partly present)
1. Sulfate <=> Adenylyl sulfate. ATP + Sulfate <=> Diphosphate + Adenylyl sulfate (R00529, EC 2.7.7.4). Catalysed by bifunctional enzyme CysN/CysC: cysN (J4G78_17185); sulfate adenylyltransferase subunit 2: cysD (J4G78_17190).
2. Adenylyl sulfate <=> 3'-Phosphoadenylyl sulfate. ATP + Adenylyl sulfate <=> ADP + 3'-Phosphoadenylyl sulfate (R00509, EC 2.7.1.25). Catalysed by bifunctional enzyme CysN/CysC: cysN.
3. 3'-Phosphoadenylyl sulfate <=> Sulfite. Thioredoxin + 3'-Phosphoadenylyl sulfate <=> Thioredoxin disulfide + Sulfite + Adenosine 3',5'-bisphosphate (R02021, EC 1.8.4.8). Catalysed by phosphoadenosine phosphosulfate reductase: J4G78_03120.
4. Sulfite <=> Hydrogen sulfide. Hydrogen sulfide + 3 NADP+ + 3 H2O <=> Sulfite + 3 NADPH + 3 H+ (R00858, EC 1.8.1.2). Catalysed by sulfite reductase (NADPH) hemoprotein beta-component: J4G78_03110.

## Galacturonate degradation, bacteria, galacturonate => pyruvate + glyceraldehyde-3P (module M00631, partly present)
1. D-Galacturonate <=> D-Tagaturonate (R01983, EC 5.3.1.12). Catalysed by glucuronate isomerase: uxaC (J4G78_17000).
2. D-Tagaturonate <=> D-Altronate. Reaction R02555.
3. D-Altronate <=> 2-Dehydro-3-deoxy-D-gluconate. Reaction R01540.
4. 2-Dehydro-3-deoxy-D-gluconate <=> 2-Dehydro-3-deoxy-6-phospho-D-gluconate. ATP + 2-Dehydro-3-deoxy-D-gluconate <=> ADP + 2-Dehydro-3-deoxy-6-phospho-D-gluconate (R01541, EC 2.7.1.45). Catalysed by 2-dehydro-3-deoxygluconokinase: J4G78_09020.
5. 2-Dehydro-3-deoxy-6-phospho-D-gluconate <=> Pyruvate + D-Glyceraldehyde 3-phosphate. Reaction R05605 (eda, J4G78_13425), as in step 4 of module M00008.

## Further reactions
- Acetyl-CoA <=> Malonyl-CoA. ATP + Acetyl-CoA + HCO3- <=> ADP + Orthophosphate + Malonyl-CoA (R00742, EC 6.4.1.2). Catalysed by acetyl-CoA carboxylase, biotin carboxylase subunit: accC (J4G78_12490); acetyl-CoA carboxylase carboxyl transferase subunit alpha: J4G78_06000; acetyl-CoA carboxylase carboxyl transferase subunit beta: J4G78_17785; acetyl-CoA carboxylase biotin carboxyl carrier protein: accB (J4G78_12495).
- 3-Hydroxypropionyl-CoA <=> Propenoyl-CoA. 3-Hydroxypropionyl-CoA <=> Propenoyl-CoA + H2O (R03045, EC 4.2.1.17). Catalysed by enoyl-CoA hydratase: J4G78_15530; 3-hydroxyacyl-CoA dehydrogenase / enoyl-CoA hydratase / 3-hydroxybutyryl-CoA epimerase: J4G78_10625.
- Propanoyl-CoA <=> (S)-Methylmalonyl-CoA. ATP + Propanoyl-CoA + HCO3- <=> ADP + Orthophosphate + (S)-Methylmalonyl-CoA (R01859, EC 6.4.1.3). Catalysed by propionyl-CoA carboxylase alpha subunit: J4G78_01315; propionyl-CoA carboxylase beta subunit: J4G78_01355.
- (S)-Methylmalonyl-CoA <=> (R)-Methylmalonyl-CoA. (R)-Methylmalonyl-CoA <=> (S)-Methylmalonyl-CoA (R02765, EC 5.1.99.1). Catalysed by methylmalonyl-CoA/ethylmalonyl-CoA epimerase: mce (J4G78_01335).
- (R)-Methylmalonyl-CoA <=> Succinyl-CoA (R00833, EC 5.4.99.2). Catalysed by methylmalonyl-CoA mutase: scpA (J4G78_01325).
- Crotonoyl-CoA <=> (S)-3-Hydroxybutanoyl-CoA. (S)-3-Hydroxybutanoyl-CoA <=> Crotonoyl-CoA + H2O (R03026, EC 4.2.1.17). Catalysed by enoyl-CoA hydratase: J4G78_15530; 3-hydroxyacyl-CoA dehydrogenase / enoyl-CoA hydratase / 3-hydroxybutyryl-CoA epimerase: J4G78_10625.
- (S)-3-Hydroxybutanoyl-CoA <=> Acetoacetyl-CoA. (S)-3-Hydroxybutanoyl-CoA + NAD+ <=> Acetoacetyl-CoA + NADH + H+ (R01975, EC 1.1.1.35). Catalysed by 3-hydroxyacyl-CoA dehydrogenase / enoyl-CoA hydratase / 3-hydroxybutyryl-CoA epimerase: J4G78_10625; 3-hydroxyacyl-CoA dehydrogenase: J4G78_16455.
- Acetoacetyl-CoA <=> Acetyl-CoA. 2 Acetyl-CoA <=> CoA + Acetoacetyl-CoA (R00238, EC 2.3.1.16, 2.3.1.9). Catalysed by acetyl-CoA C-acetyltransferase: J4G78_03030, J4G78_09765, J4G78_09795, J4G78_10620, J4G78_13655, J4G78_16470, J4G78_16475.
- 2-Hydroxy-2,4-pentadienoate <=> 4-Hydroxy-2-oxopentanoate. 2-Hydroxy-2,4-pentadienoate + H2O <=> 4-Hydroxy-2-oxopentanoate (R02601, EC 4.2.1.80). Catalysed by 2-keto-4-pentenoate hydratase: J4G78_09000.
- (2S)-Ethylmalonyl-CoA <=> (2R)-Ethylmalonyl-CoA (R09979, EC 5.1.99.1). Catalysed by methylmalonyl-CoA/ethylmalonyl-CoA epimerase: mce.
- Oxaloacetate + Acetyl-CoA <=> Citrate. Citrate + CoA <=> Acetyl-CoA + H2O + Oxaloacetate (R00351, EC 2.3.3.1). Catalysed by citrate synthase: J4G78_00240.
- Isocitrate <=> Oxalosuccinate. Isocitrate + NADP+ <=> Oxalosuccinate + NADPH + H+ (R01899, EC 1.1.1.42). Catalysed by isocitrate dehydrogenase: J4G78_17325.
- Oxalosuccinate <=> 2-Oxoglutarate. Oxalosuccinate <=> 2-Oxoglutarate + CO2 (R00268, EC 1.1.1.42). Catalysed by isocitrate dehydrogenase: J4G78_17325.
- 2-Oxoglutarate <=> L-Glutamate. L-Glutamate + NADP+ + H2O <=> 2-Oxoglutarate + Ammonia + NADPH + H+ (R00248, EC 1.4.1.13, 1.4.1.4). Catalysed by glutamate dehydrogenase (NADP+): gdhA (J4G78_15935); glutamate synthase (NADPH) large chain: gltB (J4G78_10110); glutamate synthase (NADPH) small chain: J4G78_10100.
- 5-Oxopentanoate <=> Glutarate. 5-Oxopentanoate + NAD+ + H2O <=> Glutarate + NADH + H+ (R02401, EC 1.2.1.20). Catalysed by succinate-semialdehyde dehydrogenase / glutarate-semialdehyde dehydrogenase: J4G78_14040.
- trans-Cinnamate <=> cis-3-(3-Carboxyethenyl)-3,5-cyclohexadiene-1,2-diol. trans-Cinnamate + Oxygen + NADH + H+ <=> cis-3-(3-Carboxyethenyl)-3,5-cyclohexadiene-1,2-diol + NAD+ (R06783, EC 1.14.12.19). Catalysed by 3-phenylpropionate/trans-cinnamate dioxygenase ferredoxin reductase component: J4G78_02355.
- trans-3-Hydroxycinnamate <=> trans-2,3-Dihydroxycinnamate. trans-3-Hydroxycinnamate + Oxygen + NADH + H+ <=> trans-2,3-Dihydroxycinnamate + H2O + NAD+ (R06787, EC 1.14.13.127). Catalysed by 3-(3-hydroxy-phenyl)propionate hydroxylase: J4G78_07935, J4G78_16930.
- 4-Methylbenzyl alcohol <=> p-Tolualdehyde. 4-Methylbenzyl alcohol + NAD+ <=> p-Tolualdehyde + NADH + H+ (R05282, EC 1.1.1.90). Catalysed by aryl-alcohol dehydrogenase: J4G78_07825.
- 2-Methylbenzyl alcohol <=> 2-Methylbenzaldehyde. 2-Methylbenzyl alcohol + NAD+ <=> 2-Methylbenzaldehyde + NADH + H+ (R05348, EC 1.1.1.90). Catalysed by aryl-alcohol dehydrogenase: J4G78_07825.
- 3-Methylbenzyl alcohol <=> 3-Methylbenzaldehyde. 3-Methylbenzyl alcohol + NAD+ <=> 3-Methylbenzaldehyde + NADH + H+ (R05347, EC 1.1.1.90). Catalysed by aryl-alcohol dehydrogenase: J4G78_07825.
- Acetate <=> Acetyl-CoA. ATP + Acetate + CoA <=> AMP + Diphosphate + Acetyl-CoA (R00235, EC 6.2.1.1). Catalysed by acetyl-CoA synthetase: acs (J4G78_10520), acs (J4G78_17270).
- 5,10-Methylenetetrahydrofolate <=> 5-Methyltetrahydrofolate. 5-Methyltetrahydrofolate + NAD+ <=> 5,10-Methylenetetrahydrofolate + NADH + H+ (R07168, EC 1.5.1.54). Catalysed by methylenetetrahydrofolate reductase (NADH): metF (J4G78_05495).
- Maleamate <=> Maleic acid. Maleic acid + Ammonia <=> Maleamate + H2O (R03540, EC 3.5.1.107). Catalysed by maleamate amidohydrolase: J4G78_12915, J4G78_12965.
- Maleic acid <=> Fumarate (R01087, EC 5.2.1.1). Catalysed by maleate isomerase: J4G78_07940.
- (2R)-3-Sulfolactate <=> 3-Sulfopyruvate. (2R)-3-Sulfolactate + NAD+ <=> 3-Sulfopyruvate + NADH + H+ (R07136, EC 1.1.1.37). Catalysed by malate dehydrogenase: mdh.
- L-Aspartate <=> 4-Phospho-L-aspartate. ATP + L-Aspartate <=> ADP + 4-Phospho-L-aspartate (R00480, EC 2.7.2.4). Catalysed by aspartate kinase: J4G78_10140.
- 4-Phospho-L-aspartate <=> L-Aspartate 4-semialdehyde. L-Aspartate 4-semialdehyde + Orthophosphate + NADP+ <=> 4-Phospho-L-aspartate + NADPH + H+ (R02291, EC 1.2.1.11). Catalysed by aspartate-semialdehyde dehydrogenase: J4G78_01580.
- D-Fructose 6-phosphate <=> D-Fructose 1,6-bisphosphate. ATP + D-Fructose 6-phosphate <=> ADP + D-Fructose 1,6-bisphosphate (R00756, EC 2.7.1.11). Catalysed by ATP-dependent phosphofructokinase / diphosphate-dependent phosphofructokinase: J4G78_17820.
- Oxaloacetate <=> Phosphoenolpyruvate. ATP + Oxaloacetate <=> ADP + Phosphoenolpyruvate + CO2 (R00341, EC 4.1.1.49). Catalysed by phosphoenolpyruvate carboxykinase (ATP): J4G78_02175.
- 3-(Methylthio)propanoyl-CoA <=> 3-(Methylthio)acryloyl-CoA. 3-(Methylthio)propanoyl-CoA + Acceptor <=> 3-(Methylthio)acryloyl-CoA + Reduced acceptor (R11130, EC 1.3.99.41). Catalysed by 3-(methylsulfanyl)propanoyl-CoA dehydrogenase: J4G78_12260, J4G78_17700.
- Benzyl alcohol <=> Benzaldehyde. Benzyl alcohol + NAD+ <=> Benzaldehyde + NADH + H+ (R01763, EC 1.1.1.90). Catalysed by aryl-alcohol dehydrogenase: J4G78_07825.
- (Z)-But-2-ene-1,2,3-tricarboxylate <=> (2S,3R)-3-Hydroxybutane-1,2,3-tricarboxylate. (2S,3R)-3-Hydroxybutane-1,2,3-tricarboxylate <=> (Z)-But-2-ene-1,2,3-tricarboxylate + H2O (R04425, EC 4.2.1.99). Catalysed by aconitate hydratase A / 2-methylisocitrate dehydratase: acnA.
- Glycolate <=> Glyoxylate. Glycolate + Oxygen <=> Glyoxylate + Hydrogen peroxide (R00475, EC 1.1.3.15). Catalysed by glycolate dehydrogenase FAD-linked subunit: J4G78_07855, J4G78_13025.
- Glycolate <=> Glyoxylate. Glycolate + Acceptor <=> Glyoxylate + Reduced acceptor (R00476, EC 1.1.99.14). Catalysed by glycolate dehydrogenase FAD-linked subunit: J4G78_07855, J4G78_13025.
- Glycolate <=> Glyoxylate. Glycolate + NAD+ <=> Glyoxylate + NADH + H+ (R00717, EC 1.1.1.26). Catalysed by glyoxylate reductase: J4G78_03045.
- Fumarate + Acetoacetate <=> 4-Fumarylacetoacetate. Acetoacetate + Fumarate <=> 4-Fumarylacetoacetate + H2O (R01364, EC 3.7.1.2). Catalysed by fumarylacetoacetate (FAA) hydrolase: J4G78_09750, J4G78_16945.
- (S)-Malate <=> Glyoxylate. (S)-Malate + CoA <=> Acetyl-CoA + H2O + Glyoxylate (R00472, EC 2.3.3.9). Catalysed by malate synthase: J4G78_04465.
- Pyruvate <=> Phosphoenolpyruvate. ATP + Pyruvate <=> ADP + Phosphoenolpyruvate (R00200, EC 2.7.1.40). Catalysed by pyruvate kinase: pyk (J4G78_11465).
- Pyruvate <=> Acetyl-CoA. Pyruvate + CoA + NAD+ <=> Acetyl-CoA + CO2 + NADH + H+ (R00209, EC 1.2.1.104). Catalysed by pyruvate dehydrogenase E1 component subunit alpha: pdhA (J4G78_00800); pyruvate dehydrogenase E1 component subunit beta: J4G78_00805; pyruvate dehydrogenase E1 component: J4G78_07955; dihydrolipoyl dehydrogenase: lpdA (J4G78_01265), lpdA (J4G78_11680); pyruvate dehydrogenase E2 component (dihydrolipoyllysine-residue acetyltransferase): J4G78_01275.
- Succinate semialdehyde <=> Succinate. Succinate semialdehyde + NAD+ + H2O <=> Succinate + NADH + H+ (R00713, EC 1.2.1.16). Catalysed by succinate-semialdehyde dehydrogenase / glutarate-semialdehyde dehydrogenase: J4G78_14040.
- Succinate semialdehyde <=> Succinate. Succinate semialdehyde + NADP+ + H2O <=> Succinate + NADPH + H+ (R00714, EC 1.2.1.16, 1.2.1.79). Catalysed by succinate-semialdehyde dehydrogenase / glutarate-semialdehyde dehydrogenase: J4G78_14040.
- (S)-3-Hydroxybutanoyl-CoA <=> Acetoacetyl-CoA. (S)-3-Hydroxybutanoyl-CoA + NADP+ <=> Acetoacetyl-CoA + NADPH + H+ (R01976, EC 1.1.1.157). Catalysed by 3-hydroxybutyryl-CoA dehydrogenase: J4G78_14180.
- L-Glutamate <=> L-Glutamine. 2 L-Glutamate + NADP+ <=> L-Glutamine + 2-Oxoglutarate + NADPH + H+ (R00114, EC 1.4.1.13). Catalysed by glutamate synthase (NADPH) large chain: gltB; glutamate synthase (NADPH) small chain: J4G78_10100.
- L-Glutamate <=> 2-Oxoglutarate. L-Glutamate + NAD+ + H2O <=> 2-Oxoglutarate + Ammonia + NADH + H+ (R00243, EC 1.4.1.2). Catalysed by glutamate dehydrogenase: J4G78_06575.
- 2-Oxoglutarate <=> Succinyl-CoA. 2-Oxoglutarate + CoA + NAD+ <=> Succinyl-CoA + CO2 + NADH + H+ (R08549, EC 1.2.1.105). Catalysed by 2-oxoglutarate dehydrogenase E1 component: J4G78_11665; dihydrolipoyl dehydrogenase: lpdA; 2-oxoglutarate dehydrogenase E2 component (dihydrolipoamide succinyltransferase): odhB (J4G78_11670).
- L-Glutamate <=> L-Glutamyl-tRNA(Glu). tRNA(Glu) + L-Glutamate + ATP <=> L-Glutamyl-tRNA(Glu) + Diphosphate + AMP (R05578, EC 6.1.1.17). Catalysed by glutamyl-tRNA synthetase: J4G78_00245, J4G78_11270.
- 5-Aminolevulinate <=> Porphobilinogen. 2 5-Aminolevulinate <=> Porphobilinogen + 2 H2O (R00036, EC 4.2.1.24). Catalysed by porphobilinogen synthase: hemB (J4G78_12695).
- Porphobilinogen <=> Hydroxymethylbilane. 4 Porphobilinogen + H2O <=> Hydroxymethylbilane + 4 Ammonia (R00084, EC 2.5.1.61). Catalysed by hydroxymethylbilane synthase: hemC (J4G78_09245).
- Hydroxymethylbilane <=> Uroporphyrinogen III. Hydroxymethylbilane <=> Uroporphyrinogen III + H2O (R03165, EC 4.2.1.75). Catalysed by uroporphyrinogen-III synthase: J4G78_09240.
- Uroporphyrinogen III <=> Precorrin 2. 2 S-Adenosyl-L-methionine + Uroporphyrinogen III <=> 2 S-Adenosyl-L-homocysteine + Precorrin 2 (R03194, EC 2.1.1.107). Catalysed by uroporphyrin-III C-methyltransferase / precorrin-2 dehydrogenase / sirohydrochlorin ferrochelatase: J4G78_13685; uroporphyrin-III C-methyltransferase: cobA (J4G78_03100).
- Precorrin 2 <=> Sirohydrochlorin. Precorrin 2 + NAD+ <=> Sirohydrochlorin + NADH + H+ (R03947, EC 1.3.1.76). Catalysed by uroporphyrin-III C-methyltransferase / precorrin-2 dehydrogenase / sirohydrochlorin ferrochelatase: J4G78_13685.
- Isocitrate <=> Glyoxylate. Isocitrate <=> Succinate + Glyoxylate (R00479, EC 4.1.3.1). Catalysed by isocitrate/methylisocitrate lyase: J4G78_04615.
- 3-Phospho-D-glycerate <=> 3-Phosphonooxypyruvate. 3-Phospho-D-glycerate + NAD+ <=> 3-Phosphonooxypyruvate + NADH + H+ (R01513, EC 1.1.1.95). Catalysed by D-3-phosphoglycerate dehydrogenase / 2-oxoglutarate reductase: J4G78_07735.
